Biotin metabolism in Aeromonas salmonicida subsp. salmonicida A449
Subsystem of KBase model GCF_000196395.1, a genome-scale metabolic model of Aeromonas salmonicida subsp. salmonicida A449. It holds 3 reactions and 3 genes.
The model file names no subsystems; reactions are grouped by the subsystem or pathway that their identifiers have in BiGG, VMH, KEGG or MetaCyc, so a group may be only a fragment of its pathway.

1. 6-Carboxyhexanoyl-CoA:L-alanine C-carboxyhexanoyltransferase (decarboxylating) (rxn02297_c0), EC 2.3.1.47
   L-Alanine + H+ + Pimeloyl-CoA -> CoA + CO2 + 8-Amino-7-oxononanoate  (cytosol)
   Genes: ASA_RS14350

2. S-Adenosyl-L-methionine:8-amino-7-oxononanoate aminotransferase (rxn02312_c0), EC 2.6.1.62
   S-Adenosyl-L-methionine + 8-Amino-7-oxononanoate <-> 7-8-Diaminononanoate + S-Adenosyl-4-methylthio-2-oxobutanoate  (cytosol)
   Genes: ASA_RS14360

3. 7,8-Diaminononanoate:carbon-dioxide cyclo-ligase (rxn02277_c0), EC 6.3.3.3
   ATP + CO2 + 7-8-Diaminononanoate -> ADP + Phosphate + 3 H+ + Dethiobiotin  (cytosol)
   Genes: ASA_RS14340